One subsystem of Gut microbiome atlas model msp_1331, a genome-scale metabolic model of Hafnia paralvei (metagenomic species pangenome msp_1331): 11 reactions.
The model file names no subsystems; reactions are grouped by the subsystem or pathway that their identifiers have in BiGG, VMH, KEGG or MetaCyc, so a group may be only a fragment of its pathway.

reaction | equation | compartment | EC | gene rule | PMID
Glycerol:NAD+ oxidoreductase | NADH + H+ + D-Glyceraldehyde -> NAD + Glycerol | cytosol | 1.1.1.1, 1.1.1.2, 1.1.1.21, 1.1.1.72 | - | -
Glycerol:NADP+ oxidoreductase | NADPH + H+ + D-Glyceraldehyde -> NADP + Glycerol | cytosol | 1.1.1.1, 1.1.1.2, 1.1.1.21, 1.1.1.72 | - | -
D-Glyceraldehyde:NAD+ oxidoreductase | H2O + NAD + D-Glyceraldehyde -> NADH + 2 H+ + Glycerate | cytosol | 1.2.1.3 | - | -
propane-1,3-diol:NAD+ 1-oxidoreductase | NADH + H+ + 3-Hydroxypropanal -> NAD + 1,3-Propanediol | cytosol | 1.1.1.202 | - | -
acyl-CoA:sn-glycerol-3-phosphate 1-O-acyltransferase | Glycerol-3-phosphate + Acyl-CoA -> CoA + 1-Acyl-sn-glycerol 3-phosphate | cytosol | 2.3.1.15 | - | -
1-acylglycerol-3-phosphate O-acyltransferase | 1-Acyl-sn-glycerol 3-phosphate + Acyl-CoA -> CoA + 1,2-diacyl-sn-glycerol 3-phosphate | cytosol | 2.3.1.51 | - | -
ATP:1,2-diacylglycerol 3-phosphotransferase | ATP + 1,2-Diacyl-sn-glycerol -> ADP + 1,2-diacyl-sn-glycerol 3-phosphate | cytosol | 2.7.1.107 | - | -
UDPglucose:1,2-diacylglycerol 3-D-glucosyltransferase | UDP-glucose + 1,2-Diacyl-sn-glycerol <-> UDP + Glcbeta1->3acyl2Gro | cytosol | 2.4.1.157 | - | -
Diglucosyl diacylglycerol synthase | UDP-glucose + Glcbeta1->3acyl2Gro <-> UDP + Diglucosyl-diacylglycerol | cytosol | 2.4.1.- | - | -
Phosphatidylglycerol:membrane-derived-oligosaccharide-D-glucose | Phosphatidylglycerol + Diglucosyl-diacylglycerol <-> 1,2-Diacyl-sn-glycerol + Glycerophosphoglycoglycerolipid | cytosol | 2.7.8.20 | - | -
UDP-sulfoquinovose:diacylglycerol alpha-D-sulfoquinovosyltransferase | UDP-6-sulfoquinovose + 1,2-Diacyl-sn-glycerol <-> UDP + SQDG | cytosol | 2.4.1.- | - | -

Subsystem: Glycerolipid metabolism